One subsystem of AGORA2 Campylobacter coli Z156, a genome-scale metabolic model of Campylobacter coli Z156, version 2.01: 15 reactions and 17 genes.

1. aldehyde dehydrogenase (aminoacetaldehyde, nad[c]), EC 1.2.1.3
   Aminoacetaldehyde + H2O + NAD+ <-> Glycine + 2 H+ + NADH  (cytosol)
   Genes: aldA
   MetaNetX MNXR27865

2. Acetyl-CoA:carbon-dioxide ligase (ADP-forming), EC 6.4.1.2
   Acetyl-CoA + Carboxybiotin-carboxyl-carrier protein -> Holocarboxylase (biotin covalent bound to Lys residue of apoC) + Malonyl-CoA  (cytosol)
   Genes: CCO99_RS06255 and CCO99_RS04550
   MetaNetX MNXR48676

3. acetate kinase, EC 2.7.2.1
   Acetate + ATP <-> Acetyl phosphate + ADP  (cytosol)
   Genes: CCO99_RS05090 or WP_002785941.1
   MetaNetX MNXR390

4. phosphotransacetylase, EC 2.3.1.8
   Acetyl-CoA + phosphate <-> Acetyl phosphate + CoA  (cytosol)
   Genes: CCO99_RS05085 or WP_002781593.1
   MetaNetX MNXR4502

5. (R)-Acetoin racemase
   (R)-Acetoin <-> (S)-Acetoin  (cytosol)
   Genes: CCO99_RS04515 or WP_002780762.1

6. (S)-alpha-hydroxyglutarate dehydrogenase
   NAD+ + (S)-2-Hydroxyglutarate <-> 2-Oxoglutarate + H+ + NADH  (cytosol)
   Genes: serA

7. alcohol dehydrogenase (glycerol), EC 1.1.1.1
   D-Glyceraldehyde + H+ + NADH <-> Glycerol + NAD+  (cytosol)
   Genes: CCO99_RS08210 or WP_002847511.1
   MetaNetX MNXR68334

8. Lactaldehyde Dehydrogenase, EC 1.2.1.22
   H2O + (S)-lactaldehyde + NAD+ -> 2 H+ + L-lactate + NADH  (cytosol)
   Genes: CCO99_RS04300
   Rhea 14280; KEGG R01446; MetaNetX MNXR101018

9. L-Lactate dehydrogenase, irreversible
   2 Ferricytochrome c + L-lactate -> 2 Ferrocytochrome C + 2 H+ + Pyruvate  (cytosol)
   Genes: CCO99_RS06005

10. 2-aceto-2-hydroxybutanoate synthase, EC 2.2.1.6
   2-Oxobutanoate + H+ + Pyruvate -> (S)-2-Aceto-2-hydroxybutanoate + CO2  (cytosol)
   Genes: FOC43_RS01170
   MetaNetX MNXR76182

11. D-Lactate Dehydrogenase, EC 1.1.1.28
   D-lactate + NAD+ <-> H+ + NADH + Pyruvate  (cytosol)
   Rhea 16372; KEGG R00704; MetaNetX MNXR101037

12. Pyruvate-flavodoxin oxidoreductase (EC 1.2.7.-), EC 1.2.7.1
   Acetyl-CoA + CO2 + Reduced ferredoxin <-> CoA + Oxidized ferredoxin + H+ + Pyruvate  (cytosol)
   Genes: CCO99_RS07545
   MetaNetX MNXR84837

13. L-Lactate dehydrogenase (ubiquinone), EC 1.1.2.3
   L-lactate + Ubiquinone-8 -> Pyruvate + Ubiquinol-8  (cytosol)
   Genes: CCO99_RS06005
   MetaNetX MNXR55668

14. L-Lactate dehydrogenase (menaquinone), EC 1.1.2.3
   L-lactate + Menaquinone 8 -> Menaquinol 8 + Pyruvate  (cytosol)
   Genes: CCO99_RS06005
   MetaNetX MNXR69304

15. Malic Enzyme (NADP), EC 1.1.1.40
   L-malate + NADP+ -> CO2 + NADPH + Pyruvate  (cytosol)
   Genes: CCO99_RS06595
   Rhea 18256; KEGG R00216; MetaNetX MNXR101443

Genes: aldA, CCO99_RS06255, CCO99_RS04550, FOC43_RS01170, CCO99_RS05090, WP_002785941.1, CCO99_RS04515, WP_002780762.1, serA, CCO99_RS08210, WP_002847511.1, CCO99_RS04300, CCO99_RS06005, CCO99_RS06595, CCO99_RS07545, CCO99_RS05085, WP_002781593.1

Subsystem: Pyruvate metabolism